# Nucleotide metabolism - Xenorhabdus hominickii
KEGG pathway xho01232
Organism: Xenorhabdus hominickii (Prokaryotes > Bacteria > Enterobacteria > Xenorhabdus)
Derived from the reference map by orthology, which does not show that the pathway is active here.
Class: Pathway map

## Deoxyribonucleotide biosynthesis, ADP/GDP/CDP/UDP => dATP/dGTP/dCTP/dUTP (module M00053, complete in this genome)
1. ADP => dADP. dADP + Thioredoxin disulfide + H2O <=> Thioredoxin + ADP (R02017, EC 1.17.4.1). Catalysed by ribonucleoside-diphosphate reductase alpha chain: A9255_08355; ribonucleoside-diphosphate reductase beta chain: A9255_08350.
2. dADP <=> dATP. ATP + dADP <=> ADP + dATP (R01137, EC 2.7.4.6). Catalysed by nucleoside-diphosphate kinase: A9255_00970.
3. New starting compound: GDP => dGDP. dGDP + Thioredoxin disulfide + H2O <=> GDP + Thioredoxin (R02019, EC 1.17.4.1). Catalysed by ribonucleoside-diphosphate reductase alpha chain: A9255_08355; ribonucleoside-diphosphate reductase beta chain: A9255_08350.
4. dGDP <=> dGTP. ATP + dGDP <=> ADP + dGTP (R01857, EC 2.7.4.6). Catalysed by nucleoside-diphosphate kinase: A9255_00970.
5. New starting compound: CDP => dCDP. dCDP + Thioredoxin disulfide + H2O <=> Thioredoxin + CDP (R02024, EC 1.17.4.1). Catalysed by ribonucleoside-diphosphate reductase alpha chain: A9255_08355; ribonucleoside-diphosphate reductase beta chain: A9255_08350.
6. dCDP <=> dCTP. ATP + dCDP <=> ADP + dCTP (R02326, EC 2.7.4.6). Catalysed by nucleoside-diphosphate kinase: A9255_00970.
7. New starting compound: UDP <=> dUDP. dUDP + Thioredoxin disulfide + H2O <=> Thioredoxin + UDP (R02018, EC 1.17.4.1). Catalysed by ribonucleoside-diphosphate reductase alpha chain: A9255_08355; ribonucleoside-diphosphate reductase beta chain: A9255_08350.
8. dUDP <=> dUTP. ATP + dUDP <=> ADP + dUTP (R02331, EC 2.7.4.6). Catalysed by nucleoside-diphosphate kinase: A9255_00970.

## Pyrimidine deoxyribonucleotide biosynthesis, UDP => dTTP (module M00938, complete in this genome)
1. UDP <=> dUDP. Reaction R02018 (A9255_08355, A9255_08350), as in step 7 of module M00053.
2. dUDP <=> dUTP. Reaction R02331 (A9255_00970), as in step 8 of module M00053.
3. dUTP => dUMP. dUTP + H2O <=> dUMP + Diphosphate (R02100, EC 3.6.1.23). Catalysed by dUTP diphosphatase: A9255_15060.
4. dUMP => dTMP. dUMP + 5,10-Methylenetetrahydrofolate <=> Dihydrofolate + dTMP (R02101, EC 2.1.1.45). Catalysed by thymidylate synthase: A9255_18050.
5. dTMP => dTDP. ATP + dTMP <=> ADP + dTDP (R02094, EC 2.7.4.9). Catalysed by dTMP kinase: A9255_07645.
6. dTDP <=> dTTP. ATP + dTDP <=> ADP + dTTP (R02093, EC 2.7.4.6). Catalysed by nucleoside-diphosphate kinase: A9255_00970.

## Guanine ribonucleotide biosynthesis, IMP => GDP,GTP (module M00050, complete in this genome)
1. IMP => Xanthosine 5'-phosphate. IMP + NAD+ + H2O <=> Xanthosine 5'-phosphate + NADH + H+ (R01130, EC 1.1.1.205). Catalysed by IMP dehydrogenase: A9255_03445.
2. Xanthosine 5'-phosphate => GMP. ATP + Xanthosine 5'-phosphate + Ammonia <=> AMP + Diphosphate + GMP (R01230, EC 6.3.5.2). Catalysed by GMP synthase (glutamine-hydrolysing): A9255_03450. Alternatively: ATP + Xanthosine 5'-phosphate + L-Glutamine + H2O <=> AMP + Diphosphate + GMP + L-Glutamate (R01231, EC 6.3.5.2). Catalysed by GMP synthase (glutamine-hydrolysing): A9255_03450.
3. GMP <=> GDP. ATP + GMP <=> ADP + GDP (R00332, EC 2.7.4.8). Catalysed by guanylate kinase: A9255_16105.
4. GDP <=> GTP. ATP + GDP <=> ADP + GTP (R00330, EC 2.7.4.6). Catalysed by nucleoside-diphosphate kinase: A9255_00970.

## Pyrimidine ribonucleotide biosynthesis, UMP => UDP/UTP,CDP/CTP (module M00052, complete in this genome)
1. UMP <=> UDP. ATP + UMP <=> ADP + UDP (R00158, EC 2.7.4.22). Catalysed by uridylate kinase: A9255_18275.
2. UDP <=> UTP. ATP + UDP <=> ADP + UTP (R00156, EC 2.7.4.6). Catalysed by nucleoside-diphosphate kinase: A9255_00970.
3. UTP => CTP. ATP + UTP + Ammonia <=> ADP + Orthophosphate + CTP (R00571, EC 6.3.4.2). Catalysed by CTP synthase: A9255_19595. Alternatively: ATP + UTP + L-Glutamine + H2O <=> ADP + Orthophosphate + CTP + L-Glutamate (R00573, EC 6.3.4.2). Catalysed by CTP synthase: A9255_19595.
4. CTP <=> CDP. ATP + CDP <=> ADP + CTP (R00570, EC 2.7.4.6). Catalysed by nucleoside-diphosphate kinase: A9255_00970.

## Adenine ribonucleotide biosynthesis, IMP => ADP,ATP (module M00049, complete in this genome)
1. IMP => N6-(1,2-Dicarboxyethyl)-AMP. GTP + IMP + L-Aspartate <=> GDP + Orthophosphate + N6-(1,2-Dicarboxyethyl)-AMP (R01135, EC 6.3.4.4). Catalysed by adenylosuccinate synthase: A9255_13850.
2. N6-(1,2-Dicarboxyethyl)-AMP => AMP. N6-(1,2-Dicarboxyethyl)-AMP <=> Fumarate + AMP (R01083, EC 4.3.2.2). Catalysed by adenylosuccinate lyase: A9255_07545.
3. AMP <=> ADP. ATP + AMP <=> 2 ADP (R00127, EC 2.7.4.3). Catalysed by adenylate kinase: A9255_11355.
4. ADP <=> ATP. ATP + NDP <=> ADP + Nucleoside triphosphate (R00331, EC 2.7.4.6). Catalysed by nucleoside-diphosphate kinase: A9255_00970.

## Adenine ribonucleotide degradation, AMP => Urate (module M00958, partly present)
1. AMP => IMP. Reaction R00181. No gene is listed for this step.
2. IMP => Inosine. IMP + H2O <=> Inosine + Orthophosphate (R01126, EC 3.1.3.5). Catalysed by 5'-nucleotidase: A9255_11760; 5'/3'-nucleotidase: A9255_19295; 5'-nucleotidase / UDP-sugar diphosphatase: ushA (A9255_19635).
3. From the substrate of step 1: AMP => Adenosine. AMP + H2O <=> Adenosine + Orthophosphate (R00183, EC 3.1.3.5). Catalysed by 5'-nucleotidase: A9255_11760; 5'/3'-nucleotidase: A9255_19295; 5'-nucleotidase / UDP-sugar diphosphatase: ushA.
4. Adenosine => Inosine. Adenosine + H2O <=> Inosine + Ammonia (R01560, EC 3.5.4.4). Catalysed by adenosine deaminase: A9255_05540; purine-nucleoside/S-methyl-5'-thioadenosine phosphorylase / adenosine deaminase: A9255_10145.
5. Inosine <=> Hypoxanthine. Inosine + Orthophosphate <=> Hypoxanthine + alpha-D-Ribose 1-phosphate (R01863, EC 2.4.2.1). Catalysed by purine-nucleoside phosphorylase: A9255_13295; purine-nucleoside phosphorylase: A9255_12135; purine-nucleoside/S-methyl-5'-thioadenosine phosphorylase / adenosine deaminase: A9255_10145.
6. Hypoxanthine => Xanthine. Reaction R01768 or R01769. No gene is listed for this step.
7. Xanthine => Urate. Reaction R02103 or R02107. No gene is listed for this step.

## Guanine ribonucleotide degradation, GMP => Urate (module M00959, partly present)
1. GMP => Guanosine. GMP + H2O <=> Guanosine + Orthophosphate (R01227, EC 3.1.3.5). Catalysed by 5'-nucleotidase: A9255_11760; 5'/3'-nucleotidase: A9255_19295; 5'-nucleotidase / UDP-sugar diphosphatase: ushA.
2. Guanosine <=> Guanine. Guanosine + Orthophosphate <=> Guanine + alpha-D-Ribose 1-phosphate (R02147, EC 2.4.2.1). Catalysed by purine-nucleoside phosphorylase: A9255_13295; purine-nucleoside phosphorylase: A9255_12135; purine-nucleoside/S-methyl-5'-thioadenosine phosphorylase / adenosine deaminase: A9255_10145.
3. Guanine => Xanthine. Reaction R01676. No gene is listed for this step.
4. Xanthine => Urate. Reaction R02103 or R02107. No gene is listed for this step.

## Further reactions
- AMP => Adenine. AMP + H2O <=> Adenine + D-Ribose 5-phosphate (R00182, EC 3.2.2.4). Catalysed by pyrimidine/purine-5'-nucleotide nucleosidase: A9255_18195.
- Adenine <=> AMP. AMP + Diphosphate <=> Adenine + 5-Phospho-alpha-D-ribose 1-diphosphate (R00190, EC 2.4.2.7). Catalysed by adenine phosphoribosyltransferase: A9255_11380.
- Hypoxanthine => IMP. IMP + Diphosphate <=> Hypoxanthine + 5-Phospho-alpha-D-ribose 1-diphosphate (R01132, EC 2.4.2.8). Catalysed by hypoxanthine phosphoribosyltransferase: A9255_19460.
- dGTP => Deoxyguanosine. dGTP + H2O <=> Deoxyguanosine + Triphosphate (R01856, EC 3.1.5.1). Catalysed by dGTPase: A9255_19570.
- dGMP => Deoxyguanosine. dGMP + H2O <=> Deoxyguanosine + Orthophosphate (R01968, EC 3.1.3.5, 3.1.3.89). Catalysed by 5'-nucleotidase: A9255_11760; 5'/3'-nucleotidase: A9255_19295; 5'-nucleotidase: A9255_18570; 5'-deoxynucleotidase: A9255_01745; 5'-nucleotidase / UDP-sugar diphosphatase: ushA.
- Deoxyguanosine <=> Guanine. Deoxyguanosine + Orthophosphate <=> Guanine + 2-Deoxy-D-ribose 1-phosphate (R01969, EC 2.4.2.1). Catalysed by purine-nucleoside phosphorylase: A9255_13295; purine-nucleoside phosphorylase: A9255_12135.
- Guanine => GMP. GMP + Diphosphate <=> Guanine + 5-Phospho-alpha-D-ribose 1-diphosphate (R01229, EC 2.4.2.22, 2.4.2.8). Catalysed by hypoxanthine phosphoribosyltransferase: A9255_19460; xanthine phosphoribosyltransferase: A9255_10315.
- dGMP <=> dGDP. ATP + dGMP <=> ADP + dGDP (R02090, EC 2.7.4.8). Catalysed by guanylate kinase: A9255_16105.
- CMP => Cytosine. CMP + H2O <=> Cytosine + D-Ribose 5-phosphate (R00510, EC 3.2.2.10). Catalysed by pyrimidine/purine-5'-nucleotide nucleosidase: A9255_18195.
- Uracil => UMP. UMP + Diphosphate <=> Uracil + 5-Phospho-alpha-D-ribose 1-diphosphate (R00966, EC 2.4.2.9). Catalysed by uracil phosphoribosyltransferase: A9255_03315.
- UMP => Uridine. UMP + H2O <=> Uridine + Orthophosphate (R00963, EC 3.1.3.5). Catalysed by 5'-nucleotidase: A9255_11760; 5'/3'-nucleotidase: A9255_19295; 5'-nucleotidase / UDP-sugar diphosphatase: ushA.
- Uridine => UMP. ATP + Uridine <=> ADP + UMP (R00964, EC 2.7.1.48). Catalysed by uridine kinase: A9255_09110.
- UMP => Uracil. UMP + H2O <=> Uracil + D-Ribose 5-phosphate (R12955, EC 3.2.2.10). Catalysed by pyrimidine/purine-5'-nucleotide nucleosidase: A9255_18195.
- Uridine => UMP. GTP + Uridine <=> GDP + UMP (R00968, EC 2.7.1.48). Catalysed by uridine kinase: A9255_09110.
- Uridine => Uracil. Uridine + H2O <=> Uracil + D-Ribose (R01080, EC 3.2.2.3). Catalysed by inosine/uridine nucleosidase: rihB (A9255_12230).
- Uridine <=> Uracil. Uridine + Orthophosphate <=> Uracil + alpha-D-Ribose 1-phosphate (R01876, EC 2.4.2.3). Catalysed by uridine phosphorylase: A9255_19040.
- CMP => Cytidine. CMP + H2O <=> Cytidine + Orthophosphate (R00511, EC 3.1.3.5). Catalysed by 5'-nucleotidase: A9255_11760; 5'/3'-nucleotidase: A9255_19295; 5'-nucleotidase / UDP-sugar diphosphatase: ushA.
- Cytidine => CMP. ATP + Cytidine <=> ADP + CMP (R00513, EC 2.7.1.48). Catalysed by uridine kinase: A9255_09110.
- CMP <=> CDP. ATP + CMP <=> ADP + CDP (R00512, EC 2.7.4.25). Catalysed by CMP/dCMP kinase: A9255_08830.
- Cytidine => CMP. GTP + Cytidine <=> GDP + CMP (R00517, EC 2.7.1.48). Catalysed by uridine kinase: A9255_09110.
- Cytidine => Uridine. Cytidine + H2O <=> Uridine + Ammonia (R01878, EC 3.5.4.5). Catalysed by cytidine deaminase: A9255_09135.
- dUMP => dUDP. ATP + dUMP <=> ADP + dUDP (R02098, EC 2.7.4.9). Catalysed by dTMP kinase: A9255_07645.
- dUMP => Deoxyuridine. dUMP + H2O <=> Deoxyuridine + Orthophosphate (R02102, EC 3.1.3.5, 3.1.3.89). Catalysed by 5'-nucleotidase: A9255_11760; 5'/3'-nucleotidase: A9255_19295; 5'-nucleotidase: A9255_18570; 5'-deoxynucleotidase: A9255_01745; 5'-nucleotidase / UDP-sugar diphosphatase: ushA.
- Deoxyuridine => dUMP. ATP + Deoxyuridine <=> ADP + dUMP (R02099, EC 2.7.1.21). Catalysed by thymidine kinase: A9255_05835.
- dCMP => Deoxycytidine. dCMP + H2O <=> Deoxycytidine + Orthophosphate (R01664, EC 3.1.3.5, 3.1.3.89). Catalysed by 5'-nucleotidase: A9255_11760; 5'/3'-nucleotidase: A9255_19295; 5'-nucleotidase: A9255_18570; 5'-deoxynucleotidase: A9255_01745; 5'-nucleotidase / UDP-sugar diphosphatase: ushA.
- dCMP <=> dCDP. ATP + dCMP <=> ADP + dCDP (R01665, EC 2.7.4.25). Catalysed by CMP/dCMP kinase: A9255_08830.
- Deoxycytidine => Deoxyuridine. Deoxycytidine + H2O <=> Deoxyuridine + Ammonia (R02485, EC 3.5.4.5). Catalysed by cytidine deaminase: A9255_09135.
- dCTP => dUTP. dCTP + H2O <=> dUTP + Ammonia (R02325, EC 3.5.4.13). Catalysed by dCTP deaminase: A9255_09105.
- dTMP => Thymidine. dTMP + H2O <=> Thymidine + Orthophosphate (R01569, EC 3.1.3.5, 3.1.3.89). Catalysed by 5'-nucleotidase: A9255_11760; 5'/3'-nucleotidase: A9255_19295; 5'-nucleotidase: A9255_18570; 5'-deoxynucleotidase: A9255_01745; 5'-nucleotidase / UDP-sugar diphosphatase: ushA.
- Thymidine => dTMP. ATP + Thymidine <=> ADP + dTMP (R01567, EC 2.7.1.21). Catalysed by thymidine kinase: A9255_05835.
- dTMP => Thymine. dTMP + H2O <=> Thymine + 2-Deoxy-D-ribose 1-phosphate (R12956, EC 3.2.2.10). Catalysed by pyrimidine/purine-5'-nucleotide nucleosidase: A9255_18195.
- Thymidine <=> Thymine. Thymidine + Orthophosphate <=> Thymine + 2-Deoxy-D-ribose 1-phosphate (R01570, EC 2.4.2.4). Catalysed by thymidine phosphorylase: A9255_12145.
- dTTP => dTMP. dTTP + H2O <=> dTMP + Diphosphate (R11323, EC 3.6.1.9, 3.6.1.-). Catalysed by nucleoside triphosphate diphosphatase: A9255_19590; nucleoside triphosphate pyrophosphatase: A9255_17150.
- Inosine <=> IMP. ATP + Inosine <=> ADP + IMP (R01131, EC 2.7.1.73). Catalysed by inosine kinase: A9255_19620.
- Inosine => Hypoxanthine. Inosine + H2O <=> Hypoxanthine + D-Ribose (R01770, EC 3.2.2.2). Catalysed by inosine/uridine nucleosidase: rihB.
- Adenosine <=> Adenine. Adenosine + Orthophosphate <=> Adenine + alpha-D-Ribose 1-phosphate (R01561, EC 2.4.2.1). Catalysed by purine-nucleoside phosphorylase: A9255_13295; purine-nucleoside phosphorylase: A9255_12135; purine-nucleoside/S-methyl-5'-thioadenosine phosphorylase / adenosine deaminase: A9255_10145.
- Xanthine => Xanthosine 5'-phosphate. Xanthosine 5'-phosphate + Diphosphate <=> Xanthine + 5-Phospho-alpha-D-ribose 1-diphosphate (R02142, EC 2.4.2.22, 2.4.2.8). Catalysed by hypoxanthine phosphoribosyltransferase: A9255_19460; xanthine phosphoribosyltransferase: A9255_10315.
- Xanthosine 5'-phosphate => Xanthosine. Xanthosine 5'-phosphate + H2O <=> Xanthosine + Orthophosphate (R02719, EC 3.1.3.5). Catalysed by 5'-nucleotidase: A9255_11760; 5'/3'-nucleotidase: A9255_19295; 5'-nucleotidase / UDP-sugar diphosphatase: ushA.
- Xanthosine <=> Xanthine. Xanthosine + Orthophosphate <=> Xanthine + alpha-D-Ribose 1-phosphate (R02297, EC 2.4.2.1). Catalysed by purine-nucleoside phosphorylase: A9255_13295; purine-nucleoside phosphorylase: A9255_12135.
- ATP => AMP. ATP + H2O <=> AMP + Diphosphate (R00087, EC 3.6.1.9). Catalysed by nucleoside triphosphate diphosphatase: A9255_19590.
- ATP => dATP. ATP + Formate <=> dATP + CO2 + H2O (R11634, EC 1.1.98.6). Catalysed by ribonucleoside-triphosphate reductase (formate): A9255_13545.
- GTP => GMP. GTP + H2O <=> GMP + Diphosphate (R00426, EC 3.6.1.9). Catalysed by nucleoside triphosphate diphosphatase: A9255_19590.
- GTP => dGTP. GTP + Formate <=> dGTP + CO2 + H2O (R11633, EC 1.1.98.6). Catalysed by ribonucleoside-triphosphate reductase (formate): A9255_13545.
- UTP => UMP. UTP + H2O <=> UMP + Diphosphate (R00662, EC 3.6.1.9, 3.6.1.-). Catalysed by nucleoside triphosphate diphosphatase: A9255_19590; nucleoside triphosphate pyrophosphatase: A9255_17150.
- UTP => dUTP. UTP + Formate <=> dUTP + CO2 + H2O (R11635, EC 1.1.98.6). Catalysed by ribonucleoside-triphosphate reductase (formate): A9255_13545.
- CTP => CMP. CTP + H2O <=> CMP + Diphosphate (R00515, EC 3.6.1.9, 3.6.1.-). Catalysed by nucleoside triphosphate diphosphatase: A9255_19590; nucleoside triphosphate pyrophosphatase: A9255_17150.
- CTP => dCTP. CTP + Formate <=> dCTP + CO2 + H2O (R11636, EC 1.1.98.6). Catalysed by ribonucleoside-triphosphate reductase (formate): A9255_13545.
- Guanosine <=> GMP. ATP + Guanosine <=> ADP + GMP (R01228, EC 2.7.1.73). Catalysed by inosine kinase: A9255_19620.
- XTP => Xanthosine 5'-phosphate. XTP + H2O <=> Xanthosine 5'-phosphate + Diphosphate (R02720, EC 3.6.1.66). Catalysed by XTP/dITP diphosphohydrolase: A9255_10510.
- dIDP <=> dITP. ATP + dIDP <=> ADP + dITP (R03530, EC 2.7.4.6). Catalysed by nucleoside-diphosphate kinase: A9255_00970.
- dITP => 2'-Deoxyinosine 5'-phosphate. dITP + H2O <=> 2'-Deoxyinosine 5'-phosphate + Diphosphate (R03531, EC 3.6.1.66). Catalysed by XTP/dITP diphosphohydrolase: A9255_10510.
- 2'-Deoxyinosine 5'-phosphate => Deoxyinosine. 2'-Deoxyinosine 5'-phosphate + H2O <=> Deoxyinosine + Orthophosphate (R12958, EC 3.1.3.5, 3.1.3.89). Catalysed by 5'-nucleotidase: A9255_11760; 5'/3'-nucleotidase: A9255_19295; 5'-nucleotidase: A9255_18570; 5'-deoxynucleotidase: A9255_01745; 5'-nucleotidase / UDP-sugar diphosphatase: ushA.
- Deoxyinosine <=> Hypoxanthine. Deoxyinosine + Orthophosphate <=> Hypoxanthine + 2-Deoxy-D-ribose 1-phosphate (R02748, EC 2.4.2.1). Catalysed by purine-nucleoside phosphorylase: A9255_13295; purine-nucleoside phosphorylase: A9255_12135.
- XTP => XDP. XTP + H2O <=> XDP + Orthophosphate (R12589, EC 3.6.1.73). Catalysed by inosine/xanthosine triphosphatase: A9255_11880.
- ITP => IDP. ITP + H2O <=> IDP + Orthophosphate (R00719, EC 3.6.1.73). Catalysed by inosine/xanthosine triphosphatase: A9255_11880.
- IDP <=> ITP. ATP + IDP <=> ADP + ITP (R00722, EC 2.7.4.6). Catalysed by nucleoside-diphosphate kinase: A9255_00970.
- dAMP <=> dADP. ATP + dAMP <=> ADP + dADP (R01547, EC 2.7.4.3). Catalysed by adenylate kinase: A9255_11355.
- dAMP => Deoxyadenosine. dAMP + H2O <=> Deoxyadenosine + Orthophosphate (R02088, EC 3.1.3.5, 3.1.3.89). Catalysed by 5'-nucleotidase: A9255_11760; 5'/3'-nucleotidase: A9255_19295; 5'-nucleotidase: A9255_18570; 5'-deoxynucleotidase: A9255_01745; 5'-nucleotidase / UDP-sugar diphosphatase: ushA.
- Deoxyadenosine => Deoxyinosine. Deoxyadenosine + H2O <=> Deoxyinosine + Ammonia (R02556, EC 3.5.4.4). Catalysed by adenosine deaminase: A9255_05540.
- Deoxyadenosine <=> Adenine. Deoxyadenosine + Orthophosphate <=> Adenine + 2-Deoxy-D-ribose 1-phosphate (R02557, EC 2.4.2.1). Catalysed by purine-nucleoside phosphorylase: A9255_13295; purine-nucleoside phosphorylase: A9255_12135.

## Modules complete in this genome
- Adenine ribonucleotide biosynthesis, IMP => ADP,ATP (M00049)
- Guanine ribonucleotide biosynthesis, IMP => GDP,GTP (M00050)
- Pyrimidine ribonucleotide biosynthesis, UMP => UDP/UTP,CDP/CTP (M00052)
- Deoxyribonucleotide biosynthesis, ADP/GDP/CDP/UDP => dATP/dGTP/dCTP/dUTP (M00053)
- Pyrimidine deoxyribonucleotide biosynthesis, UDP => dTTP (M00938)
